AGORA 1.03 Ureaplasma parvum serovar 1 str. ATCC 27813: Pentose phosphate pathway
Organism: Ureaplasma parvum serovar 1 str. ATCC 27813
10 reactions and 9 genes.

1. 2-Deoxy-D-ribose-5-phosphate acetaldehyde-lyase (DRPAr)
   2-deoxy-D-ribose 5-phosphate(2-) <=> acetaldehyde + Glyceraldehyde 3-phosphate  (cytosol)
   Genes: g.1887.peg.136

2. Transaldolase (TALA), EC 2.2.1.2
   Glyceraldehyde 3-phosphate + Sedoheptulose 7-phosphate <=> D-Erythrose 4-phosphate + D-Fructose 6-phosphate  (cytosol)

3. Sedoheptulose 1,7-bisphosphate D-glyceraldehyde-3-phosphate-lyase (FBA3), EC 4.1.2, 4.1.2.13
   Sedoheptulose 1,7-bisphosphate <=> Dihydroxyacetone phosphate + D-Erythrose 4-phosphate  (cytosol)
   Genes: g.1887.peg.230 or g.1887.peg.446

4. Transketolase (TKT2), EC 2.2.1.1
   D-Erythrose 4-phosphate + D-xylulose 5-phosphate(2-) <=> D-Fructose 6-phosphate + Glyceraldehyde 3-phosphate  (cytosol)
   Genes: 515608.3.peg.217

5. Transketolase (TKT1), EC 2.2.1.1
   alpha-D-Ribose 5-phosphate + D-xylulose 5-phosphate(2-) <=> Glyceraldehyde 3-phosphate + Sedoheptulose 7-phosphate  (cytosol)
   Genes: 515608.3.peg.217

6. ATPSedoheptulose 7-phosphate 1-phosphotransferase (PFK_3), EC 2.7.1, 2.7.1.11
   ATP + Sedoheptulose 7-phosphate => ADP + H+ + Sedoheptulose 1,7-bisphosphate  (cytosol)
   Genes: g.1887.peg.464 or g.1887.peg.397

7. Phosphopentomutase (PPM), EC 5.4.2, 5.4.2.2, 5.4.2.7
   alpha-D-Ribose 1-phosphate <=> alpha-D-Ribose 5-phosphate  (cytosol)

8. Phosphoribosylpyrophosphate Synthetase (PRPPS), EC 2.7.6.1
   ATP + alpha-D-Ribose 5-phosphate <=> AMP + H+ + 5-Phospho-alpha-D-ribose 1-diphosphate  (cytosol)
   Genes: g.1887.peg.441

9. Ribose-5-Phosphate Isomerase (RPI), EC 5.3.1.6
   alpha-D-Ribose 5-phosphate <=> D-ribulose 5-phosphate(2-)  (cytosol)
   Genes: 515608.3.peg.241

10. Ribulose 5-Phosphate 3-Epimerase (RPE), EC 5.1.3.1
   D-ribulose 5-phosphate(2-) <=> D-xylulose 5-phosphate(2-)  (cytosol)
   Genes: g.1887.peg.560